Achromobacter xylosoxidans GCA_001298895.1 (cristalzucsd/Achromobacter_xylosoxidans): Arginine and proline metabolism
Organism: Achromobacter xylosoxidans
35 reactions and 32 genes.
The model file names no subsystems; reactions are grouped by the subsystem or pathway that their identifiers have in BiGG, VMH, KEGG or MetaCyc, so a group may be only a fragment of its pathway.

1. Acetylornithine deacetylase (ACODA), EC 3.5.1.16, 3.5.1.14
   N2-Acetyl-L-ornithine + H2O => Acetate + Ornithine  (cytoplasm)
   Genes: G_CUJ16035__46__1 or G_CUJ34282__46__1

2. Ornithine carbamoyltransferase (OCBT), EC 2.1.3.3
   Carbamoyl phosphate + Ornithine <=> L-Citrulline + H+ + Phosphate  (cytoplasm)
   Genes: G_CUI57172__46__1

3. Argininosuccinate synthase (ARGSS), EC 6.3.4.5
   L-Citrulline + L-Aspartate + ATP => H+ + N(omega)-(L-Arginino)succinate + Diphosphate + AMP  (cytoplasm)
   Genes: G_CUI57042__46__1

4. Argininosuccinate lyase (ARGSL), EC 4.3.2.1
   N(omega)-(L-Arginino)succinate <=> L-Arginine + Fumarate  (cytoplasm)
   Genes: G_CUI84093__46__1 or G_CUI89460__46__1

5. Arginine decarboxylase (ARGDC), EC 4.1.1.19
   H+ + L-Arginine => Agmatine + CO2  (cytoplasm)
   Genes: G_CUI90673__46__1

6. Agmatinase (AGMT), EC 3.5.3.11
   H2O + Agmatine => Urea + Putrescine  (cytoplasm)
   Genes: G_CUJ28657__46__1

7. Putrescine Transaminase (PTRCTA), EC 2.6.1.29, 2.6.1.82
   2-Oxoglutarate + Putrescine => 4-Aminobutanal + L-Glutamate  (cytoplasm)
   Genes: G_CUI57197__46__1

8. Aminobutyraldehyde dehydrogenase (ABUTD), EC 1.2.1.19, 1.2.1.3, 1.2.1.-
   4-Aminobutanal + NAD+ + H2O => 2 H+ + 4-Aminobutanoate + NADH  (cytoplasm)
   Genes: G_CUI78980__46__1

9. 4-aminobutyrate transaminase (ABTA), EC 2.6.1.19
   2-Oxoglutarate + 4-Aminobutanoate => L-Glutamate + Succinic semialdehyde  (cytoplasm)
   Genes: G_CUJ01805__46__1

10. Acetylornithine transaminase (ACOTA), EC 2.6.1.11
   2-Oxoglutarate + N2-Acetyl-L-ornithine <=> N-Acetyl-L-glutamate 5-semialdehyde + L-Glutamate  (cytoplasm)
   Genes: G_CUJ16783__46__1 or G_CUI57197__46__1

11. N-acetyl-g-glutamyl-phosphate reductase (AGPR), EC 1.2.1.38
   N-Acetyl-L-glutamate 5-semialdehyde + Phosphate + NADP+ <=> H+ + NADPH + N-Acetyl-L-glutamyl 5-phosphate  (cytoplasm)
   Genes: G_CUI81836__46__1 or G_CUI75925__46__1 or G_CUI75925__46__1

12. N-acetylglutamate synthase (ACGS), EC 2.3.1.1
   Acetyl-CoA + L-Glutamate => H+ + N-Acetyl-L-glutamate + CoA  (cytoplasm)
   Genes: G_CUI57610__46__1 or G_CUI57610__46__1

13. Acetylglutamate kinase (ACGK), EC 2.7.2.8
   ATP + N-Acetyl-L-glutamate => ADP + N-Acetyl-L-glutamyl 5-phosphate  (cytoplasm)
   Genes: G_CUJ21977__46__1

14. Glutamate 5-kinase (GLU5K), EC 2.7.2.11
   ATP + L-Glutamate => ADP + L-Glutamate 5-phosphate  (cytoplasm)
   Genes: G_CUJ23083__46__1

15. Glutamate-5-semialdehyde dehydrogenase (G5SD), EC 1.2.1.41
   H+ + NADPH + L-Glutamate 5-phosphate => Phosphate + NADP+ + L-Glutamate 5-semialdehyde  (cytoplasm)
   Genes: G_CUJ30644__46__1

16. L-glutamate 5-semialdehyde dehydratase (spontaneous) (G5SADs)
   L-Glutamate 5-semialdehyde => H+ + 1-Pyrroline-5-carboxylate + H2O  (cytoplasm)
   Genes: none (spontaneous)

17. 1-pyrroline-5-carboxylate dehydrogenase (P5CD), EC 1.5.1.12, 1.2.1.88
   NAD+ + 1-Pyrroline-5-carboxylate + 2 H2O => H+ + L-Glutamate + NADH  (cytoplasm)
   Genes: G_CUI38601__46__1

18. Pyrroline-5-carboxylate reductase (P5CR), EC 1.5.1.2
   2 H+ + 1-Pyrroline-5-carboxylate + NADPH => NADP+ + L-Proline  (cytoplasm)
   Genes: G_CUI63154__46__1 or G_CUI87484__46__1

19. Proline dehydrogenase (q8) (PROD3)
   Ubiquinone-8 + L-Proline => H+ + Ubiquinol-8 + 1-Pyrroline-5-carboxylate  (cytoplasm)
   Genes: G_CUI38601__46__1

20. Succinate-semialdehyde dehydrogenase (NAD) (SSALx), EC 1.2.1.16, 1.2.1.24
   NAD+ + H2O + Succinic semialdehyde => 2 H+ + Succinate + NADH  (cytoplasm)
   Genes: G_CUJ01820__46__1

21. Succinate-semialdehyde dehydrogenase (NADP) (SSALy), EC 1.2.1.79, 1.2.1.16
   NADP+ + H2O + Succinic semialdehyde => 2 H+ + Succinate + NADPH  (cytoplasm)
   Genes: G_CUJ01820__46__1

22. Gamma-hydroxybutyrate dehydrogenase (NADH) (GHBDHx), EC 1.1.1.61
   H+ + NADH + Succinic semialdehyde <=> Gamma-hydroxybutyrate + NAD+  (cytoplasm)
   Genes: G_CUI68217__46__1

23. Spermidine synthase (SPMS), EC 2.5.1.16
   S-Adenosylmethioninamine + Putrescine => H+ + 5-Methylthioadenosine + Spermidine  (cytoplasm)
   Genes: G_CUJ29920__46__1

24. Spermidine acetyltransferase (SPMDAT1), EC 2.3.1.57
   Acetyl-CoA + Spermidine => H+ + N1-Acetylspermidine + CoA  (cytoplasm)
   Genes: G_CUI84327__46__1

25. Spermidine acetyltransferase (N8) (SPMDAT2), EC 2.6.1.29, 2.3.1.57
   Acetyl-CoA + Spermidine => H+ + N8-Acetylspermidine + CoA  (cytoplasm)
   Genes: G_CUI84327__46__1

26. Glutathionylspermidine synthetase (GSPMDS), EC 6.3.1.8, 6.3.1.9
   Reduced glutathione + ATP + Spermidine => H+ + ADP + Phosphate + Glutathionylspermidine  (cytoplasm)
   Genes: G_CUI96148__46__1

27. Glutathionylspermidine amidase (GSPMDA), EC 3.5.1.-, 3.5.1.78
   Glutathionylspermidine + H2O => Reduced glutathione + Spermidine  (cytoplasm)
   Genes: G_CUI96148__46__1

28. Ornithine Decarboxylase (ORNDC), EC 4.1.1.17
   H+ + Ornithine => Putrescine + CO2  (cytoplasm)
   Genes: G_CUI90673__46__1

29. Succinylornithine transaminase (SOTA), EC 2.6.1.81
   2-Oxoglutarate + N2-Succinyl-L-ornithine => N2-Succinyl-L-glutamate 5-semialdehyde + L-Glutamate  (cytoplasm)
   Genes: G_CUJ16783__46__1

30. Succinylglutamic semialdehyde dehydrogenase (SGSAD), EC 1.2.1.71
   N2-Succinyl-L-glutamate 5-semialdehyde + NAD+ + H2O => 2 H+ + N2-Succinyl-L-glutamate + NADH  (cytoplasm)
   Genes: G_CUJ28046__46__1

31. Carbamoyl-phosphate synthase (glutamine-hydrolysing) (CBPS), EC 6.3.5.5
   2 ATP + L-Glutamine + Bicarbonate + H2O => 2 H+ + 2 ADP + Phosphate + L-Glutamate + Carbamoyl phosphate  (cytoplasm)
   Genes: G_CUJ35531__46__1 and G_CUJ35554__46__1

32. Arginine decarboxylase (ARGDCpp), EC 4.1.1.19
   H+ + L-Arginine => Agmatine + CO2  (periplasm)
   Genes: G_CUI90673__46__1

33. Aminopeptidase (pro-gly) (AMPTASEPG)
   L-Prolinylglycine + H2O => Glycine + L-Proline  (cytoplasm)
   Genes: G_CUI55644__46__1 or G_CUI50390__46__1

34. Adenosylmethionine decarboxylase (ADMDC), EC 4.1.1.50
   H+ + S-Adenosyl-L-methionine => S-Adenosylmethioninamine + CO2  (cytoplasm)
   Genes: G_CUJ29848__46__1

35. Aminopropylcadaverine synthase (APCS), EC 2.5.1.16
   1,5-Diaminopentane + S-Adenosylmethioninamine => H+ + 5-Methylthioadenosine + N-3-aminopropyl-1,5-diaminopentane  (cytoplasm)
   Genes: G_CUJ29920__46__1

Genes: G_CUJ30644__46__1, G_CUI57197__46__1, G_CUJ01805__46__1, G_CUJ01820__46__1, G_CUI90673__46__1, G_CUI81836__46__1, G_CUI75925__46__1, G_CUJ29920__46__1, G_CUJ16035__46__1, G_CUJ34282__46__1, G_CUI38601__46__1, G_CUI84327__46__1, G_CUI63154__46__1, G_CUI87484__46__1, G_CUI57172__46__1, G_CUJ16783__46__1, G_CUJ28046__46__1, G_CUI84093__46__1, G_CUI89460__46__1, G_CUJ35531__46__1, G_CUJ35554__46__1, G_CUJ21977__46__1, G_CUI78980__46__1, G_CUI57610__46__1, G_CUI55644__46__1, G_CUI50390__46__1, G_CUI68217__46__1, G_CUI57042__46__1, G_CUJ23083__46__1, G_CUJ29848__46__1, G_CUJ28657__46__1, G_CUI96148__46__1